11-oxyandrogens biosynthesis in an organism or community that the file does not name
Subsystem of filtered-Reactions.tbl (DriesClose/Validation-PaRMMoSaHN), a genome-scale metabolic model of an organism or community that the file does not name. It holds 4 reactions and 1 gene.

1. 5alpha-pregnane-3,20-dione:NADP+ 5-oxidoreductase (rxn01583_c0), EC 1.3.1.22, 1.3.1.4, 1.3.1.30
   H+ + NADPH + Progesterone => NADP + 5alpha-Pregnane-3,20-dione  (cytosol)
   Genes: EABAIN_02840

2. 5alpha-cholestan-3-one:NADP+ delta4-oxidoreductase (rxn01901_c0), EC 1.3.1.22, 1.3.1.4, 1.3.1.30
   H+ + NADPH + Cholestenone => NADP + 5alpha-Cholestan-3-one  (cytosol)
   Genes: EABAIN_02840

3. 4,5alpha-dihydrocortisone:NADP+ delta4-oxidoreductase (rxn02069_c0), EC 1.3.1.22, 1.3.1.4, 1.3.1.30
   H+ + NADPH + Cortisone => NADP + 4,5alpha-Dihydrocortisone  (cytosol)
   Genes: EABAIN_02840

4. 5alpha-Dihydrodeoxycorticosterone:NADP+ 5-oxidoreductase (rxn14322_c0), EC 1.3.1.22, 1.3.1.4, 1.3.1.30
   H+ + NADPH + DOC => NADP + Allopregnane-21-ol-3,20-dione  (cytosol)
   Genes: EABAIN_02840